1261070.4 (emmamglass/bacterialvaginosis_interactions): Porphyrin and chlorophyll metabolism
Organism: Gardnerella vaginalis JCP8481B
8 reactions and 10 genes.
The model file names no subsystems; reactions are grouped by the subsystem or pathway that their identifiers have in BiGG, VMH, KEGG or MetaCyc, so a group may be only a fragment of its pathway.
Gene identifiers with a prefix, such as kal:KALB_1452, appear to be sequence matches in KEGG and can belong to other species.

reaction | equation | compartment | EC | gene rule | PMID
Anaerobic Cobalt Chelatase | Co2+ + Sirohydrochlorin ⇌ Cobalt-precorrin 2 + 2 H+ | cytosol | 4.99.1.3 | kal:KALB_1452 | -
S-Adenosyl-L-Methionine:Cobalt-Precorrin-5B (C1)-Methyltransferase | S-Adenosyl-L-methionine + Cobalt-precorrin 5B ⇌ S-Adenosyl-homocysteine + Cobalt-precorrin 6 + H+ | cytosol | 2.1.1.195 | fpra:CG447_11805 or fpr:FP2_02770 or pth:PTH_0951 | -
alpha-ribazole 5-phosphate phosphatase | alpha-Ribazole 5'-phosphate + H2O → alpha-Ribazole + Phosphate | cytosol | 3.1.3.73 | cjk:jk0669 | -
(S)-4-Amino-5-oxopentanoate 4,5-aminomutase | L-Glutamate1-semialdehyde ⇌ 5-Aminolevulinate | cytosol | 5.4.3.8 | ckp:ckrop_1905 | -
adenosylcobyric acid synthase (glutamine-hydrolysing) | Adenosyl cobyrinate diamide + 4 H2O + 4 ATP + 4 L-Glutamine ⇌ Adenosylcobyric acid + 4 ADP + 4 Phosphate + 4 L-Glutamate + 4 H+ | cytosol | 6.3.5.10 | dor:Desor_2793 | -
Coproporphyrinogen-Iii:S-Adenosyl-L-Methionine Oxidoreductase(Decarboxylating) | CoproporphyrinogenIII + 2 S-Adenosyl-L-methionine ⇌ ProtoporphyrinogenIX + 2 5'-Deoxyadenosine + 2 CO2 + 2 L-Methionine | cytosol | 1.3.98.3, 1.3.99.22 | sth:STH483 | -
Protoporphyrinogen Oxidase | 3 O2 + ProtoporphyrinogenIX ⇌ 3 H2O2 + Protoporphyrin | cytosol | 1.3.3.4 | - | -
Magnesium-protoporphyrin IX chelatase | Mg + Protoporphyrin + H2O + ATP ⇌ Mg-protoporphyrin IX + ADP + Phosphate + 3 H+ | cytosol | 6.6.1.1 | mka:MK0192 or ssan:NX02_18490 | -

Genes: kal:KALB_1452, fpra:CG447_11805, fpr:FP2_02770, pth:PTH_0951, cjk:jk0669, mka:MK0192, ssan:NX02_18490, ckp:ckrop_1905, dor:Desor_2793, sth:STH483